Peptidoglycan biosynthesis in an organism or community that the file does not name
Subsystem of iMF217_v2 (mfondi/CDKL5_recombinant_production), a genome-scale metabolic model of an organism or community that the file does not name. It holds 7 reactions and 6 genes.
The model file names no subsystems; reactions are grouped by the subsystem or pathway that their identifiers have in BiGG, VMH, KEGG or MetaCyc, so a group may be only a fragment of its pathway.

1. Undecaprenyl-diphosphate phosphohydrolase, EC 3.6.1.27
   H2O + Bactoprenyl diphosphate -> Phosphate + H+ + Undecaprenylphosphate  (cytosol)
   Genes: PSHA_RS16145 and PSHA_RS11345
   Note: KEGG_RID:R05627

2. UDPMurAc(oyl-L-Ala-D-gamma-Glu-L-Lys-D-Ala-D-Ala):undecaprenyl-, EC 2.7.8.13
   Undecaprenylphosphate + UDP-N-acetylmuramoyl-L-alanyl-D-glutamyl-6-carboxy-L-lysyl-D-alanyl- D-alanine <-> UMP + Undecaprenyl-diphospho-N-acetylmuramoyl-L-alanyl-D-glutamyl-meso-2-6-diaminopimeloyl-D-alanyl-D-alanine  (cytosol)
   Genes: PSHA_RS12345
   Note: KEGG_RID:R05630

3. UDPMurAc(oyl-L-Ala-D-gamma-Glu-L-Lys-D-Ala-D-Ala):undecaprenyl-, EC 2.7.8.13
   Undecaprenylphosphate + UDPMurAc(oyl-L-Ala-D-gamma-Glu-L-Lys-D-Ala-D-Ala) <-> UMP + MurAc(oyl-L-Ala-D-gamma-Glu-L-Lys-D-Ala-D-Ala)-diphospho- undecaprenol  (cytosol)
   Genes: PSHA_RS12345
   Note: KEGG_RID:R05629
PROTEIN_CLASS:2.7.8.13

4. UDP-N-acetylglucosamine-N-acetylmuramyl-(pentapeptide)pyrophosphoryl-undecaprenol N-acetylglucosamine transferase, EC 2.4.1.227
   UDP-N-acetylglucosamine + MurAc(oyl-L-Ala-D-gamma-Glu-L-Lys-D-Ala-D-Ala)-diphospho- undecaprenol <-> UDP + Undecaprenyl-diphospho-N-acetylmuramoyl-(N-acetylglucosamine)-L-alanyl-gamma-D-glutamyl-L-lysyl-D-alanyl-D-alanine  (cytosol)
   Genes: PSHA_RS12330
   Note: KEGG_RID:R05662
PROTEIN_CLASS:2.4.1.227

5. Undecaprenyl-diphospho-N-acetylmuramoyl-(N-acetylglucosamine)-, EC 6.3.5.-
   ATP + NH3 + Undecaprenyl-diphospho-N-acetylmuramoyl-(N-acetylglucosamine)-L-alanyl-gamma-D-glutamyl-L-lysyl-D-alanyl-D-alanine -> ADP + Phosphate + H+ + Undecaprenyl-diphospho-N-acetylmuramoyl-(N-acetylglucosamine)-L-alanyl-D-isoglutaminyl-L-lysyl-D-alanyl-D-alanine  (cytosol)
   Genes: PSHA_RS00845
   Note: KEGG_RID:R05030
PROTEIN_CLASS:6.3.1.2

6. UDP-N-acetylglucosamine-N-acetylmuramyl-(pentcpd03557ptide)pyrophosphoryl-undecaprenol N-acetylglucosamine transferase, EC 2.4.1.227
   UDP-N-acetylglucosamine + Undecaprenyl-diphospho-N-acetylmuramoyl-L-alanyl-D-glutamyl-meso-2-6-diaminopimeloyl-D-alanyl-D-alanine <-> UDP + Undecaprenyl-diphospho-N-acetylmuramoyl--N-acetylglucosamine-L-ala-D-glu-meso-2-6-diaminopimeloyl-D-ala-D-ala  (cytosol)
   Genes: PSHA_RS12330
   Note: KEGG_RID:R05032
PROTEIN_CLASS:2.4.1.227

7. UDP-N-acetylmuramoyl-L-alanyl-D-glutamyl-L-lysine:alanyl-D-alanine, EC 6.3.2.10
   ATP + Ala-Ala + UDP-N-acetylmuramoyl-L-alanyl-gamma-D-glutamyl-L-lysine <-> ADP + Phosphate + H+ + UDPMurAc(oyl-L-Ala-D-gamma-Glu-L-Lys-D-Ala-D-Ala)  (cytosol)
   Genes: PSHA_RS12350